# Fatty acid metabolism - Kyrpidia tusciae
KEGG pathway bts01212
Organism: Kyrpidia tusciae (Prokaryotes > Bacteria > Bacilli > Kyrpidia)
Genes are placed on KEGG's reference pathway by orthology. The organism may not use every step.
Class: Pathway map

Fatty acid biosynthesis, elongation (module M00083, complete in this genome):
Step 1: Acetyl-[acyl-carrier protein] + Malonyl-[acyl-carrier protein] => Acetoacetyl-[acp]. Acetyl-[acyl-carrier protein] + Malonyl-[acyl-carrier protein] <=> Acetoacetyl-[acp] + CO2 + Acyl-carrier protein (R04355, EC 2.3.1.179). Catalysed by 3-oxoacyl-[acyl-carrier-protein] synthase II: Btus_1054, Btus_1445.
Step 2: Acetoacetyl-[acp] => (3R)-3-Hydroxybutanoyl-[acyl-carrier protein]. (3R)-3-Hydroxybutanoyl-[acyl-carrier protein] + NADP+ <=> Acetoacetyl-[acp] + NADPH + H+ (R04533, EC 1.1.1.100). Catalysed by 3-oxoacyl-[acyl-carrier protein] reductase: Btus_0471, Btus_0756, Btus_1260, Btus_1443, Btus_1586, Btus_1870, Btus_1974, Btus_2337, Btus_3057.
Step 3: (3R)-3-Hydroxybutanoyl-[acyl-carrier protein] => But-2-enoyl-[acyl-carrier protein]. (3R)-3-Hydroxybutanoyl-[acyl-carrier protein] <=> But-2-enoyl-[acyl-carrier protein] + H2O (R04428, EC 4.2.1.59). Catalysed by 3-hydroxyacyl-[acyl-carrier-protein] dehydratase: Btus_3207.
Step 4: But-2-enoyl-[acyl-carrier protein] => Butyryl-[acp]. Butyryl-[acp] + NAD+ <=> But-2-enoyl-[acyl-carrier protein] + NADH + H+ (R04429, EC 1.3.1.9). Catalysed by enoyl-[acyl-carrier protein] reductase I: Btus_1047; enoyl-[acyl-carrier protein] reductase II: Btus_3019. Alternatively: Butyryl-[acp] + NADP+ <=> But-2-enoyl-[acyl-carrier protein] + NADPH + H+ (R04430, EC 1.3.1.10, 1.3.1.104). Catalysed by enoyl-[acyl-carrier protein] reductase I: Btus_1047; enoyl-[acyl-carrier protein] reductase III: Btus_2604.
Step 5: Butyryl-[acp] + Malonyl-[acyl-carrier protein] => 3-Oxohexanoyl-[acp]. Butyryl-[acp] + Malonyl-[acyl-carrier protein] <=> 3-Oxohexanoyl-[acp] + CO2 + Acyl-carrier protein (R04952, EC 2.3.1.179). Catalysed by 3-oxoacyl-[acyl-carrier-protein] synthase II: Btus_1054, Btus_1445.
Step 6: 3-Oxohexanoyl-[acp] => (3R)-3-Hydroxyhexanoyl-[acyl-carrier protein]. (3R)-3-Hydroxyhexanoyl-[acyl-carrier protein] + NADP+ <=> 3-Oxohexanoyl-[acp] + NADPH + H+ (R04953, EC 1.1.1.100). Catalysed by 3-oxoacyl-[acyl-carrier protein] reductase: Btus_0471, Btus_0756, Btus_1260, Btus_1443, Btus_1586, Btus_1870, Btus_1974, Btus_2337, Btus_3057.
Step 7: (3R)-3-Hydroxyhexanoyl-[acyl-carrier protein] => trans-Hex-2-enoyl-[acp]. (3R)-3-Hydroxyhexanoyl-[acyl-carrier protein] <=> trans-Hex-2-enoyl-[acp] + H2O (R04954, EC 4.2.1.59). Catalysed by 3-hydroxyacyl-[acyl-carrier-protein] dehydratase: Btus_3207.
Step 8: trans-Hex-2-enoyl-[acp] => Hexanoyl-[acp]. Hexanoyl-[acp] + NAD+ <=> trans-Hex-2-enoyl-[acp] + NADH + H+ (R04955, EC 1.3.1.9). Catalysed by enoyl-[acyl-carrier protein] reductase I: Btus_1047; enoyl-[acyl-carrier protein] reductase II: Btus_3019. Alternatively: Hexanoyl-[acp] + NADP+ <=> trans-Hex-2-enoyl-[acp] + NADPH + H+ (R04956, EC 1.3.1.10, 1.3.1.104). Catalysed by enoyl-[acyl-carrier protein] reductase I: Btus_1047; enoyl-[acyl-carrier protein] reductase III: Btus_2604.
Step 9: Hexanoyl-[acp] + Malonyl-[acyl-carrier protein] => 3-Oxooctanoyl-[acp]. Hexanoyl-[acp] + Malonyl-[acyl-carrier protein] <=> 3-Oxooctanoyl-[acp] + CO2 + Acyl-carrier protein (R04957, EC 2.3.1.179). Catalysed by 3-oxoacyl-[acyl-carrier-protein] synthase II: Btus_1054, Btus_1445.
Step 10: 3-Oxooctanoyl-[acp] => (3R)-3-Hydroxyoctanoyl-[acyl-carrier protein]. (3R)-3-Hydroxyoctanoyl-[acyl-carrier protein] + NADP+ <=> 3-Oxooctanoyl-[acp] + NADPH + H+ (R04536, EC 1.1.1.100). Catalysed by 3-oxoacyl-[acyl-carrier protein] reductase: Btus_0471, Btus_0756, Btus_1260, Btus_1443, Btus_1586, Btus_1870, Btus_1974, Btus_2337, Btus_3057.
Step 11: (3R)-3-Hydroxyoctanoyl-[acyl-carrier protein] => trans-Oct-2-enoyl-[acp]. (3R)-3-Hydroxyoctanoyl-[acyl-carrier protein] <=> trans-Oct-2-enoyl-[acp] + H2O (R04537, EC 4.2.1.59). Catalysed by 3-hydroxyacyl-[acyl-carrier-protein] dehydratase: Btus_3207.
Step 12: trans-Oct-2-enoyl-[acp] => Octanoyl-[acp]. Octanoyl-[acp] + NAD+ <=> trans-Oct-2-enoyl-[acp] + NADH + H+ (R04958, EC 1.3.1.9). Catalysed by enoyl-[acyl-carrier protein] reductase I: Btus_1047; enoyl-[acyl-carrier protein] reductase II: Btus_3019. Alternatively: Octanoyl-[acp] + NADP+ <=> trans-Oct-2-enoyl-[acp] + NADPH + H+ (R04959, EC 1.3.1.10, 1.3.1.104). Catalysed by enoyl-[acyl-carrier protein] reductase I: Btus_1047; enoyl-[acyl-carrier protein] reductase III: Btus_2604.
Step 13: Octanoyl-[acp] + Malonyl-[acyl-carrier protein] => 3-Oxodecanoyl-[acp]. Octanoyl-[acp] + Malonyl-[acyl-carrier protein] <=> 3-Oxodecanoyl-[acp] + CO2 + Acyl-carrier protein (R04960, EC 2.3.1.179). Catalysed by 3-oxoacyl-[acyl-carrier-protein] synthase II: Btus_1054, Btus_1445.
Step 14: 3-Oxodecanoyl-[acp] => (3R)-3-Hydroxydecanoyl-[acyl-carrier protein]. (3R)-3-Hydroxydecanoyl-[acyl-carrier protein] + NADP+ <=> 3-Oxodecanoyl-[acp] + NADPH (R04534, EC 1.1.1.100). Catalysed by 3-oxoacyl-[acyl-carrier protein] reductase: Btus_0471, Btus_0756, Btus_1260, Btus_1443, Btus_1586, Btus_1870, Btus_1974, Btus_2337, Btus_3057.
Step 15: (3R)-3-Hydroxydecanoyl-[acyl-carrier protein] => trans-Dec-2-enoyl-[acp]. (3R)-3-Hydroxydecanoyl-[acyl-carrier protein] <=> trans-Dec-2-enoyl-[acp] + H2O (R04535, EC 4.2.1.59). Catalysed by 3-hydroxyacyl-[acyl-carrier-protein] dehydratase: Btus_3207.
Step 16: trans-Dec-2-enoyl-[acp] => Decanoyl-[acp]. Decanoyl-[acp] + NAD+ <=> trans-Dec-2-enoyl-[acp] + NADH + H+ (R04961, EC 1.3.1.9). Catalysed by enoyl-[acyl-carrier protein] reductase I: Btus_1047; enoyl-[acyl-carrier protein] reductase II: Btus_3019. Alternatively: Decanoyl-[acp] + NADP+ <=> trans-Dec-2-enoyl-[acp] + NADPH + H+ (R04962, EC 1.3.1.10, 1.3.1.104). Catalysed by enoyl-[acyl-carrier protein] reductase I: Btus_1047; enoyl-[acyl-carrier protein] reductase III: Btus_2604.
Step 17: Decanoyl-[acp] + Malonyl-[acyl-carrier protein] => 3-Oxododecanoyl-[acp]. Decanoyl-[acp] + Malonyl-[acyl-carrier protein] <=> 3-Oxododecanoyl-[acp] + CO2 + Acyl-carrier protein (R04963, EC 2.3.1.179). Catalysed by 3-oxoacyl-[acyl-carrier-protein] synthase II: Btus_1054, Btus_1445.
Step 18: 3-Oxododecanoyl-[acp] => (3R)-3-Hydroxydodecanoyl-[acyl-carrier protein]. (3R)-3-Hydroxydodecanoyl-[acyl-carrier protein] + NADP+ <=> 3-Oxododecanoyl-[acp] + NADPH + H+ (R04964, EC 1.1.1.100). Catalysed by 3-oxoacyl-[acyl-carrier protein] reductase: Btus_0471, Btus_0756, Btus_1260, Btus_1443, Btus_1586, Btus_1870, Btus_1974, Btus_2337, Btus_3057.
Step 19: (3R)-3-Hydroxydodecanoyl-[acyl-carrier protein] => trans-Dodec-2-enoyl-[acp]. (3R)-3-Hydroxydodecanoyl-[acyl-carrier protein] <=> trans-Dodec-2-enoyl-[acp] + H2O (R04965, EC 4.2.1.59). Catalysed by 3-hydroxyacyl-[acyl-carrier-protein] dehydratase: Btus_3207.
Step 20: trans-Dodec-2-enoyl-[acp] => Dodecanoyl-[acyl-carrier protein]. Dodecanoyl-[acyl-carrier protein] + NAD+ <=> trans-Dodec-2-enoyl-[acp] + NADH + H+ (R04724, EC 1.3.1.9). Catalysed by enoyl-[acyl-carrier protein] reductase I: Btus_1047; enoyl-[acyl-carrier protein] reductase II: Btus_3019. Alternatively: Dodecanoyl-[acyl-carrier protein] + NADP+ <=> trans-Dodec-2-enoyl-[acp] + NADPH + H+ (R04725, EC 1.3.1.10, 1.3.1.104). Catalysed by enoyl-[acyl-carrier protein] reductase I: Btus_1047; enoyl-[acyl-carrier protein] reductase III: Btus_2604.
Step 21: Dodecanoyl-[acyl-carrier protein] + Malonyl-[acyl-carrier protein] => 3-Oxotetradecanoyl-[acp]. Dodecanoyl-[acyl-carrier protein] + Malonyl-[acyl-carrier protein] <=> 3-Oxotetradecanoyl-[acp] + CO2 + Acyl-carrier protein (R04726, EC 2.3.1.179). Catalysed by 3-oxoacyl-[acyl-carrier-protein] synthase II: Btus_1054, Btus_1445.
Step 22: 3-Oxotetradecanoyl-[acp] => (3R)-3-Hydroxytetradecanoyl-[acyl-carrier protein]. (3R)-3-Hydroxytetradecanoyl-[acyl-carrier protein] + NADP+ <=> 3-Oxotetradecanoyl-[acp] + NADPH + H+ (R04566, EC 1.1.1.100). Catalysed by 3-oxoacyl-[acyl-carrier protein] reductase: Btus_0471, Btus_0756, Btus_1260, Btus_1443, Btus_1586, Btus_1870, Btus_1974, Btus_2337, Btus_3057.
Step 23: (3R)-3-Hydroxytetradecanoyl-[acyl-carrier protein] => trans-Tetradec-2-enoyl-[acp]. (3R)-3-Hydroxytetradecanoyl-[acyl-carrier protein] <=> trans-Tetradec-2-enoyl-[acp] + H2O (R04568, EC 4.2.1.59). Catalysed by 3-hydroxyacyl-[acyl-carrier-protein] dehydratase: Btus_3207.
Step 24: trans-Tetradec-2-enoyl-[acp] => Tetradecanoyl-[acp]. Tetradecanoyl-[acp] + NAD+ <=> trans-Tetradec-2-enoyl-[acp] + NADH + H+ (R04966, EC 1.3.1.9). Catalysed by enoyl-[acyl-carrier protein] reductase I: Btus_1047; enoyl-[acyl-carrier protein] reductase II: Btus_3019. Alternatively: Tetradecanoyl-[acp] + NADP+ <=> trans-Tetradec-2-enoyl-[acp] + NADPH + H+ (R04967, EC 1.3.1.10, 1.3.1.104). Catalysed by enoyl-[acyl-carrier protein] reductase I: Btus_1047; enoyl-[acyl-carrier protein] reductase III: Btus_2604.
Step 25: Tetradecanoyl-[acp] + Malonyl-[acyl-carrier protein] => 3-Oxohexadecanoyl-[acp]. Tetradecanoyl-[acp] + Malonyl-[acyl-carrier protein] <=> 3-Oxohexadecanoyl-[acp] + CO2 + Acyl-carrier protein (R04968, EC 2.3.1.179). Catalysed by 3-oxoacyl-[acyl-carrier-protein] synthase II: Btus_1054, Btus_1445.
Step 26: 3-Oxohexadecanoyl-[acp] => (3R)-3-Hydroxypalmitoyl-[acyl-carrier protein]. (3R)-3-Hydroxypalmitoyl-[acyl-carrier protein] + NADP+ <=> 3-Oxohexadecanoyl-[acp] + NADPH + H+ (R04543, EC 1.1.1.100). Catalysed by 3-oxoacyl-[acyl-carrier protein] reductase: Btus_0471, Btus_0756, Btus_1260, Btus_1443, Btus_1586, Btus_1870, Btus_1974, Btus_2337, Btus_3057.
Step 27: (3R)-3-Hydroxypalmitoyl-[acyl-carrier protein] => trans-Hexadec-2-enoyl-[acp]. (3R)-3-Hydroxypalmitoyl-[acyl-carrier protein] <=> trans-Hexadec-2-enoyl-[acp] + H2O (R04544, EC 4.2.1.59). Catalysed by 3-hydroxyacyl-[acyl-carrier-protein] dehydratase: Btus_3207.
Step 28: trans-Hexadec-2-enoyl-[acp] => Hexadecanoyl-[acp]. Hexadecanoyl-[acp] + NAD+ <=> trans-Hexadec-2-enoyl-[acp] + NADH + H+ (R04969, EC 1.3.1.9). Catalysed by enoyl-[acyl-carrier protein] reductase I: Btus_1047; enoyl-[acyl-carrier protein] reductase II: Btus_3019. Alternatively: Hexadecanoyl-[acp] + NADP+ <=> trans-Hexadec-2-enoyl-[acp] + NADPH + H+ (R04970, EC 1.3.1.10, 1.3.1.104). Catalysed by enoyl-[acyl-carrier protein] reductase I: Btus_1047; enoyl-[acyl-carrier protein] reductase III: Btus_2604.

Fatty acid biosynthesis, initiation (module M00082, complete in this genome):
Step 1: Acetyl-CoA => Malonyl-CoA. ATP + Acetyl-CoA + HCO3- <=> ADP + Orthophosphate + Malonyl-CoA (R00742, EC 6.4.1.2). Catalysed by acetyl-CoA carboxylase, biotin carboxylase subunit: Btus_0297, Btus_0729; acetyl-CoA carboxylase carboxyl transferase subunit alpha: Btus_2432; acetyl-CoA carboxylase carboxyl transferase subunit beta: Btus_2433; acetyl-CoA carboxylase biotin carboxyl carrier protein: Btus_0298, Btus_0364, Btus_0728.
Step 2: Malonyl-CoA => Malonyl-[acyl-carrier protein]. Malonyl-CoA + Acyl-carrier protein <=> CoA + Malonyl-[acyl-carrier protein] (R01626, EC 2.3.1.39). Catalysed by [acyl-carrier-protein] S-malonyltransferase: Btus_1442.
Step 3: From the substrate of step 1: Acetyl-CoA => Acetyl-[acyl-carrier protein]. Reaction R01624. No gene is listed for this step.
Step 4: Acetyl-[acyl-carrier protein] + Malonyl-[acyl-carrier protein] => Acetoacetyl-[acp]. Reaction R04355 (Btus_1054, Btus_1445), as in step 1 of module M00083.
- Alternative to steps 3-4: Acetyl-CoA + Malonyl-[acyl-carrier protein] => Acetoacetyl-[acp]. Acetyl-CoA + Malonyl-[acyl-carrier protein] <=> Acetoacetyl-[acp] + CoA + CO2 (R10707, EC 2.3.1.180). Catalysed by 3-oxoacyl-[acyl-carrier-protein] synthase III: Btus_0040.

beta-Oxidation (module M00087, partly present):
Step 1: Palmitoyl-CoA => trans-Hexadec-2-enoyl-CoA. Palmitoyl-CoA + FAD <=> trans-Hexadec-2-enoyl-CoA + FADH2 (R01279, EC 1.3.8.7). Catalysed by acyl-CoA dehydrogenase: Btus_1177, Btus_1268, Btus_1288, Btus_1727, Btus_1728, Btus_2452.
Step 2: trans-Hexadec-2-enoyl-CoA <=> (S)-3-Hydroxyhexadecanoyl-CoA. Reaction R04738. No gene is listed for this step.
Step 3: (S)-3-Hydroxyhexadecanoyl-CoA <=> 3-Oxopalmitoyl-CoA. (S)-3-Hydroxyhexadecanoyl-CoA + NAD+ <=> 3-Oxopalmitoyl-CoA + NADH + H+ (R04737, EC 1.1.1.35). Catalysed by 3-hydroxyacyl-CoA dehydrogenase: Btus_1056.
Step 4: 3-Oxopalmitoyl-CoA <=> Tetradecanoyl-CoA + Acetyl-CoA. Tetradecanoyl-CoA + Acetyl-CoA <=> CoA + 3-Oxopalmitoyl-CoA (R03991, EC 2.3.1.16). Catalysed by acetyl-CoA acyltransferase: Btus_0525, Btus_1057.
Step 5: Tetradecanoyl-CoA => trans-Tetradec-2-enoyl-CoA. Tetradecanoyl-CoA + FAD <=> trans-Tetradec-2-enoyl-CoA + FADH2 (R03990, EC 1.3.8.7). Catalysed by acyl-CoA dehydrogenase: Btus_1177, Btus_1268, Btus_1288, Btus_1727, Btus_1728, Btus_2452.
Step 6: trans-Tetradec-2-enoyl-CoA <=> (S)-3-Hydroxytetradecanoyl-CoA. Reaction R04740. No gene is listed for this step.
Step 7: (S)-3-Hydroxytetradecanoyl-CoA <=> 3-Oxotetradecanoyl-CoA. (S)-3-Hydroxytetradecanoyl-CoA + NAD+ <=> 3-Oxotetradecanoyl-CoA + NADH (R04739, EC 1.1.1.35). Catalysed by 3-hydroxyacyl-CoA dehydrogenase: Btus_1056.
Step 8: 3-Oxotetradecanoyl-CoA <=> Lauroyl-CoA + Acetyl-CoA. Lauroyl-CoA + Acetyl-CoA <=> CoA + 3-Oxotetradecanoyl-CoA (R03858, EC 2.3.1.16). Catalysed by acetyl-CoA acyltransferase: Btus_0525, Btus_1057.
Step 9: Lauroyl-CoA => 2-trans-Dodecenoyl-CoA. Lauroyl-CoA + FAD <=> 2-trans-Dodecenoyl-CoA + FADH2 (R03857, EC 1.3.8.7). Catalysed by acyl-CoA dehydrogenase: Btus_1177, Btus_1268, Btus_1288, Btus_1727, Btus_1728, Btus_2452.
Step 10: 2-trans-Dodecenoyl-CoA <=> (S)-3-Hydroxydodecanoyl-CoA. Reaction R04170. No gene is listed for this step.
Step 11: (S)-3-Hydroxydodecanoyl-CoA <=> 3-Oxododecanoyl-CoA. (S)-3-Hydroxydodecanoyl-CoA + NAD+ <=> 3-Oxododecanoyl-CoA + NADH + H+ (R04741, EC 1.1.1.35). Catalysed by 3-hydroxyacyl-CoA dehydrogenase: Btus_1056.
Step 12: 3-Oxododecanoyl-CoA <=> Decanoyl-CoA + Acetyl-CoA. Decanoyl-CoA + Acetyl-CoA <=> CoA + 3-Oxododecanoyl-CoA (R04742, EC 2.3.1.16). Catalysed by acetyl-CoA acyltransferase: Btus_0525, Btus_1057.
Step 13: Decanoyl-CoA => trans-Dec-2-enoyl-CoA. Decanoyl-CoA + FAD <=> trans-Dec-2-enoyl-CoA + FADH2 (R04754, EC 1.3.8.7). Catalysed by acyl-CoA dehydrogenase: Btus_1177, Btus_1268, Btus_1288, Btus_1727, Btus_1728, Btus_2452.
Step 14: trans-Dec-2-enoyl-CoA <=> (S)-Hydroxydecanoyl-CoA. Reaction R04744. No gene is listed for this step.
Step 15: (S)-Hydroxydecanoyl-CoA <=> 3-Oxodecanoyl-CoA. (S)-Hydroxydecanoyl-CoA + NAD+ <=> 3-Oxodecanoyl-CoA + NADH + H+ (R04743, EC 1.1.1.35). Catalysed by 3-hydroxyacyl-CoA dehydrogenase: Btus_1056.
Step 16: 3-Oxodecanoyl-CoA <=> Octanoyl-CoA + Acetyl-CoA. Octanoyl-CoA + Acetyl-CoA <=> CoA + 3-Oxodecanoyl-CoA (R03778, EC 2.3.1.16). Catalysed by acetyl-CoA acyltransferase: Btus_0525, Btus_1057.
Step 17: Octanoyl-CoA => trans-Oct-2-enoyl-CoA. Octanoyl-CoA + FAD <=> trans-Oct-2-enoyl-CoA + FADH2 (R03777, EC 1.3.8.7). Catalysed by acyl-CoA dehydrogenase: Btus_1177, Btus_1268, Btus_1288, Btus_1727, Btus_1728, Btus_2452.
Step 18: trans-Oct-2-enoyl-CoA <=> (S)-3-Hydroxyoctanoyl-CoA. Reaction R04746. No gene is listed for this step.
Step 19: (S)-3-Hydroxyoctanoyl-CoA <=> 3-Oxooctanoyl-CoA. (S)-3-Hydroxyoctanoyl-CoA + NAD+ <=> 3-Oxooctanoyl-CoA + NADH + H+ (R04745, EC 1.1.1.35). Catalysed by 3-hydroxyacyl-CoA dehydrogenase: Btus_1056.
Step 20: 3-Oxooctanoyl-CoA <=> Hexanoyl-CoA + Acetyl-CoA. Hexanoyl-CoA + Acetyl-CoA <=> CoA + 3-Oxooctanoyl-CoA (R04747, EC 2.3.1.16). Catalysed by acetyl-CoA acyltransferase: Btus_0525, Btus_1057.
Step 21: Hexanoyl-CoA => trans-Hex-2-enoyl-CoA. Hexanoyl-CoA + FAD <=> trans-Hex-2-enoyl-CoA + FADH2 (R04751, EC 1.3.8.1, 1.3.8.7). Catalysed by butyryl-CoA dehydrogenase: Btus_3274; acyl-CoA dehydrogenase: Btus_1177, Btus_1268, Btus_1288, Btus_1727, Btus_1728, Btus_2452.
Step 22: trans-Hex-2-enoyl-CoA <=> (S)-Hydroxyhexanoyl-CoA. Reaction R04749. No gene is listed for this step.
Step 23: (S)-Hydroxyhexanoyl-CoA <=> 3-Oxohexanoyl-CoA. (S)-Hydroxyhexanoyl-CoA + NAD+ <=> 3-Oxohexanoyl-CoA + NADH + H+ (R04748, EC 1.1.1.35). Catalysed by 3-hydroxyacyl-CoA dehydrogenase: Btus_1056.
Step 24: 3-Oxohexanoyl-CoA <=> Butanoyl-CoA + Acetyl-CoA. Acetyl-CoA + Butanoyl-CoA <=> CoA + 3-Oxohexanoyl-CoA (R01177, EC 2.3.1.16, 2.3.1.9). Catalysed by acetyl-CoA C-acetyltransferase: Btus_3242, Btus_3277; acetyl-CoA acyltransferase: Btus_0525, Btus_1057.
Step 25: Butanoyl-CoA <=> Crotonoyl-CoA. Butanoyl-CoA + FAD <=> FADH2 + Crotonoyl-CoA (R01175, EC 1.3.8.1, 1.3.8.7). Catalysed by butyryl-CoA dehydrogenase: Btus_3274; acyl-CoA dehydrogenase: Btus_1177, Btus_1268, Btus_1288, Btus_1727, Btus_1728, Btus_2452.
Step 26: Crotonoyl-CoA <=> (S)-3-Hydroxybutanoyl-CoA. Reaction R03026. No gene is listed for this step.
Step 27: (S)-3-Hydroxybutanoyl-CoA <=> Acetoacetyl-CoA. (S)-3-Hydroxybutanoyl-CoA + NAD+ <=> Acetoacetyl-CoA + NADH + H+ (R01975, EC 1.1.1.35). Catalysed by 3-hydroxyacyl-CoA dehydrogenase: Btus_1056.
Step 28: Acetoacetyl-CoA <=> Acetyl-CoA. 2 Acetyl-CoA <=> CoA + Acetoacetyl-CoA (R00238, EC 2.3.1.16, 2.3.1.9). Catalysed by acetyl-CoA C-acetyltransferase: Btus_3242, Btus_3277; acetyl-CoA acyltransferase: Btus_0525, Btus_1057.

Further reactions:
- Hexadecanoic acid => Palmitoyl-CoA. ATP + Hexadecanoic acid + CoA <=> AMP + Palmitoyl-CoA + Diphosphate (R01280, EC 6.2.1.3). Catalysed by long-chain-fatty-acid---CoA ligase: Btus_2397, Btus_2781.
- Hexadecanoyl-[acp] => 3-Oxostearoyl-[acp]. Hexadecanoyl-[acp] + Malonyl-[acyl-carrier protein] <=> 3-Oxostearoyl-[acp] + Acyl-carrier protein + CO2 (R07762, EC 2.3.1.179). Catalysed by 3-oxoacyl-[acyl-carrier-protein] synthase II: Btus_1054, Btus_1445.
- 3-Oxostearoyl-[acp] => (3R)-3-Hydroxyoctadecanoyl-[acyl-carrier protein]. 3-Oxostearoyl-[acp] + NADPH + H+ <=> (3R)-3-Hydroxyoctadecanoyl-[acyl-carrier protein] + NADP+ (R07763, EC 1.1.1.100). Catalysed by 3-oxoacyl-[acyl-carrier protein] reductase: Btus_0471, Btus_0756, Btus_1260, Btus_1443, Btus_1586, Btus_1870, Btus_1974, Btus_2337, Btus_3057.
- (3R)-3-Hydroxyoctadecanoyl-[acyl-carrier protein] => (2E)-Octadecenoyl-[acp]. (3R)-3-Hydroxyoctadecanoyl-[acyl-carrier protein] <=> (2E)-Octadecenoyl-[acp] + H2O (R07764, EC 2.3.1.-, 4.2.1.-). Catalysed by 3-hydroxyacyl-[acyl-carrier-protein] dehydratase: Btus_3207.
- (2E)-Octadecenoyl-[acp] => Octadecanoyl-[acyl-carrier protein]. (2E)-Octadecenoyl-[acp] + NADH + H+ <=> Octadecanoyl-[acyl-carrier protein] + NAD+ (R07765, EC 1.3.1.9). Catalysed by enoyl-[acyl-carrier protein] reductase I: Btus_1047; enoyl-[acyl-carrier protein] reductase II: Btus_3019.
- Links Octadecanoyl-[acyl-carrier protein] and Oleoyl-[acyl-carrier protein]. Octadecanoyl-[acyl-carrier protein] + 2 Reduced ferredoxin + Oxygen + 2 H+ <=> Oleoyl-[acyl-carrier protein] + 2 Oxidized ferredoxin + 2 H2O (R03370, EC 1.14.19.2). Catalysed by acyl-[acyl-carrier protein] desaturase: Btus_3008.

Modules complete in this genome:
- beta-Oxidation, acyl-CoA synthesis (M00086)
- Fatty acid biosynthesis, initiation (M00082)
- Fatty acid biosynthesis, elongation (M00083)
